One subsystem of AGORA2 Aeromonas hydrophila subsp hydrophila ATCC 7966, a genome-scale metabolic model of Aeromonas hydrophila subsp hydrophila ATCC 7966, version 2.01: 8 reactions and 10 genes.

- Menaquinol 8 + Phosphoadenosine phosphosulfate => 2 H+ + Menaquinone 8 + adenosine 3,5-bismonophosphate(4-) + Sulfite in the cytosol. Adenosine phosphosulfate reductase (Menaquinol) (EC 1.8.4.8), encoded by 380703.5.peg.3222.
- 5 H+ + 3 NADPH + Sulfite => 3 H2O + Hydrogen sulfide + 3 NADP+ in the cytosol. sulfite reductase (NADPH2) (EC 1.8.1.2), encoded by 380703.7.3370_15.peg or 380703.7.3371_14.peg.
- 2 Reduced glutathione + thiosulfate(2-) <=> Oxidized glutathione + Hydrogen sulfide + Sulfite in the cytosol. Thiosulfate thiol sulfurtransferase, encoded by g.26547.CDS.362.
- hydrogen cyanide + thiosulfate(2-) <=> H+ + Sulfite + thiocyanate in the cytosol. Thiosulfate Sulfurtransferase (EC 2.8.1.1), encoded by g.26547.CDS.645.
- ATP + GTP + H2O + sulfate => 5-adenylyl sulfate(2-) + GDP + phosphate + Diphosphate in the cytosol. Sulfate adenyltransferase (EC 2.7.7.4), encoded by 380703.5.peg.3393 or 380703.5.peg.3394.
- 2-Oxoglutarate + O2 + Taurine => Aminoacetaldehyde + CO2 + H+ + Sulfite + Succinate in the cytosol. Taurine dioxygenase (EC 1.14.11.17), encoded by g.26547.CDS.2185.
- H2O + Phosphoadenosine phosphosulfate + Reduced thioredoxin => AMP + 2 H+ + phosphate + Sulfite + Oxidized thioredoxin in the cytosol. AMP,sulfite:thioredoxin-disulfide oxidoreductase(adenosine-5-phosphosulfate-forming) (EC 1.8.4.10), encoded by g.26547.CDS.3254 and unknown gene.
- H+ + NADPH + Oxidized thioredoxin <=> NADP+ + Reduced thioredoxin in the cytosol. Thioredoxin reductase (EC 1.8.1.9), encoded by g.26547.CDS.1006.

Subsystem: Sulfur metabolism